Fructose and mannose metabolism in Salmonella enterica subsp enterica serovar Paratyphi A str GXS2268
Subsystem of AGORA2 Salmonella enterica subsp enterica serovar Paratyphi A str GXS2268, a genome-scale metabolic model of Salmonella enterica subsp enterica serovar Paratyphi A str GXS2268, version 2.01. It holds 19 reactions and 20 genes.

1. D-Fructose 1-Phosphate D-Glyceraldehyde-3-Phosphate-Lyase (FBA2), EC 4.1.2.13
   D-Fructose 1-phosphate ⇌ Dihydroxyacetone phosphate + D-Glyceraldehyde  (cytosol)
   Genes: GXSPA_RS20095

2. L-fuculose 1-phosphate aldolase (FCLPA), EC 4.1.2.17
   L-Fuculose 1-phosphate ⇌ Dihydroxyacetone phosphate + (S)-lactaldehyde  (cytosol)
   Genes: GXSPA_RS19645

3. Rhamnulose-1-phosphate aldolase (RMPA), EC 4.1.2.19
   L-Rhamnulose 1-phosphate ⇌ Dihydroxyacetone phosphate + (S)-lactaldehyde  (cytosol)
   Genes: GXSPA_RS24340

4. L-fucose isomerase (FCI), EC 5.3.1.25
   L-fucose ⇌ L-fuculose  (cytosol)
   Genes: GXSPA_RS19655

5. L-fuculokinase (FCLK), EC 2.7.1.51
   ATP + L-fuculose → ADP + L-Fuculose 1-phosphate + H+  (cytosol)
   Genes: GXSPA_RS19660

6. Hexokinase (D-Mannose:ATP) (HEX4), EC 2.7.1.1, 2.7.1.7
   ATP + D-Mannose → ADP + H+ + D-Mannose 6-phosphate  (cytosol)

7. Mannose-6-Phosphate Isomerase (MAN6PI), EC 5.3.1.8
   D-Mannose 6-phosphate ⇌ D-Fructose 6-phosphate  (cytosol)
   Genes: GXSPA_RS10315 or GXSPA_RS24460 or GXSPA_RS13040 or GXSPA_RS10390

8. mannitol-1-phosphate 5-dehydrogenase (M1PD), EC 1.1.1.17
   D-Mannitol 1-phosphate + NAD+ ⇌ D-Fructose 6-phosphate + H+ + NADH  (cytosol)
   Genes: GXSPA_RS22800

9. sorbitol-6-phosphate dehydrogenase (SBTPD), EC 1.1.1.140
   NAD+ + D-Sorbitol 6-phosphate ⇌ D-Fructose 6-phosphate + H+ + NADH  (cytosol)
   Genes: GXSPA_RS19000

10. Phosphomannomutase (PMANM), EC 5.4.2.8
   D-Mannose 1-phosphate ⇌ D-Mannose 6-phosphate  (cytosol)
   Genes: GXSPA_RS10395 or GXSPA_RS10320

11. Mannose-1-Phosphate Guanylyltransferase (GDP) (MAN1PT2), EC 2.7.7.22
   GDP + H+ + D-Mannose 1-phosphate → GDP-alpha-D-mannose(2-) + phosphate  (cytosol)
   Genes: GXSPA_RS10315 or GXSPA_RS10390

12. GDP-D-Mannose Dehydratase (GMAND), EC 4.2.1.47
   GDP-alpha-D-mannose(2-) → GDP-4-dehydro-6-deoxy-alpha-D-mannose(2-) + H2O  (cytosol)
   Genes: GXSPA_RS10295

13. GDP-L-Fucose Synthase (GFUCS), EC 1.1.1.271
   GDP-4-dehydro-6-deoxy-alpha-D-mannose(2-) + H+ + NADPH → GDP-L-fucose(2-) + NADP+  (cytosol)
   Genes: GXSPA_RS10300

14. Alpha-galactosidase (EC 3.2.1.22) (MANA4)
   H2O + mannotriose (beta-1,4) ⇌ D-Galactose + Melibiose  (cytosol)
   Genes: GXSPA_RS25350

15. L-rhamnose isomerase (RMI), EC 5.3.1.14
   L-Rhamnose ⇌ L-Rhamnulose  (cytosol)
   Genes: GXSPA_RS24345

16. rhamnulokinase (RMK), EC 2.7.1.5
   ATP + L-Rhamnulose → ADP + H+ + L-Rhamnulose 1-phosphate  (cytosol)
   Genes: GXSPA_RS24350

17. D-Sorbitol Dehydrogenase (D-Fructose Producing) (SBTD_D2), EC 1.1.1.14, 1.1.1.15
   NAD+ + D-glucitol → D-Fructose + H+ + NADH  (cytosol)

18. Hexokinase (D-Fructose:ATP) (HEX7), EC 2.7.1.1, 2.7.1.4
   ATP + D-Fructose → ADP + D-Fructose 6-phosphate + H+  (cytosol)
   Genes: GXSPA_RS24445

19. xylose isomerase (XYLI2), EC 5.3.1.5
   D-glucose ⇌ D-Fructose  (cytosol)
   Genes: GXSPA_RS0106425